Organism: Bos taurus
Category: Metabolite Pathway / Metabolic
Propagated by homology from SMP0017285

Description:
A triglyceride (TG, triacylglycerol, TAG, or triacylglyceride) is an ester derived from glycerol and three fatty acids. Triglycerides are the main constituents of body fat in humans and other animals, as well as vegetable fat. They are also present in the blood to enable the bidirectional transference of adipose fat and blood glucose from the liver, and are a major component of human skin oils. (Wikipedia) De novo biosynthesis of triglycerides is also known as the phosphatidic acid pathway, and it is mainly associated with the liver and adipose tissue. All membrane-localized enzymes are coloured dark green in the image. First, dihydroxyacetone phosphate (or glycerone phosphate) from glycolysis is used by the cytosolic enzyme glycerol-3-phosphate dehydrogenase [NAD(+)] to synthesize sn-glycerol 3-phosphate. Second, the mitochondrial outer membrane enzyme glycerol-3-phosphate acyltransferase esterifies an acyl-group to the sn-1 position of sn-glycerol 3-phosphate to form 1-acyl-sn-glycerol 3-phosphate (lysophosphatidic acid or LPA). The next three steps are localized to the endoplasmic reticulum membrane. The enzyme 1-acyl-sn-glycerol-3-phosphate acyltransferase converts LPA into phosphatidic acid (1,2-diacyl-sn-glycerol 3-phosphate) by esterifying an acyl-group to the sn-2 position of the glycerol backbone. Next, magnesium-dependent phosphatidate phosphatase catalyzes the conversion of phosphatidic acid into diacylglycerol. Last, the enzyme diacylglycerol O-acyltransferase synthesizes triacylglycerol from diacylglycerol and a fatty acyl-CoA.

Reactions among these elements:
1. Dihydroxyacetone phosphate + NADH => Glycerol 3-phosphate + NAD; catalysed by Glycerol-3-phosphate dehydrogenase [NAD(+)], cytoplasmic (GPD1)
2. Pentadecanoyl-CoA + Glycerol 3-phosphate => Coenzyme A + LysoPA(15:0/0:0); catalysed by Glycerol-3-phosphate acyltransferase (GNPAT), glycerol-3-phosphate acyltransferase
3. LysoPA(15:0/0:0) + Nervonoyl-CoA => Coenzyme A + PA(15:0/24:1(15Z)); catalysed by 1-Acyl-sn-glycerol-3-phosphate acyltransferase (AGPAT1)
4. PA(15:0/24:1(15Z)) + Water => DG(15:0/24:1(15Z)/0:0) + Phosphate; catalysed by Phosphatidate phosphatase
5. DG(15:0/24:1(15Z)/0:0) + Palmitoleyl-CoA => TG(15:0/24:1(15Z)/16:1(9Z)) + Coenzyme A; catalysed by Diacylglycerol O-acyltransferase

Proteins:
Glycerol-3-phosphate dehydrogenase [NAD(+)], cytoplasmic (GPD1, Q5EA88)

Metabolites:
Coenzyme A; DG(15:0/24:1(15Z)/0:0); Dihydroxyacetone phosphate; Glycerol 3-phosphate; Hydrogen Ion; LysoPA(15:0/0:0); NAD; NADH; Nervonoyl-CoA; PA(15:0/24:1(15Z)); Palmitoleyl-CoA; Pentadecanoyl-CoA; Phosphate; TG(15:0/24:1(15Z)/16:1(9Z)); Water

References:
PMID 16305752, PMID 16276094, PMID 11860120, PMID 19393038, PMID 11827942, PMID 12077321

Pathway: De Novo Triacylglycerol Biosynthesis TG(15:0/24:1(15Z)/16:1(9Z)) (SMP0151590, PW153259)